AGORA2 Enterococcus faecalis 7430416 3: Phenylalanine metabolism
Organism: Enterococcus faecalis 7430416 3
11 reactions and 13 genes.

1. 3-deoxy-D-arabino-heptulosonate 7-phosphate synthetase, EC 4.1.2.15
   D-Erythrose 4-phosphate + Water + Phosphoenolpyruvate => 2-Dehydro-3-deoxy-D-arabino-heptonate 7-phosphate + hydrogenphosphate  (cytosol)
   Genes: QA9_RS17125 and unknown genes
   MetaNetX MNXR1486

2. 3-dehydroquinate synthase, EC 4.2.3.4
   2-Dehydro-3-deoxy-D-arabino-heptonate 7-phosphate => 3-Dehydroquinate + hydrogenphosphate  (cytosol)
   Genes: QA9_RS17130
   MetaNetX MNXR1594

3. 3-dehydroquinate dehydratase, irreversible, EC 4.2.1.10
   3-Dehydroquinate => 3-Dehydroshikimate + Water  (cytosol)
   Genes: QA9_RS08850
   MetaNetX MNXR55233

4. shikimate dehydrogenase, EC 1.1.1.25
   3-Dehydroshikimate + proton + Nicotinamide adenine dinucleotide phosphate - reduced <=> Nicotinamide adenine dinucleotide phosphate + Shikimate  (cytosol)
   Genes: QA9_RS17120
   MetaNetX MNXR55917

5. shikimate kinase, EC 2.7.1.71
   ATP + Shikimate => ADP + proton + Shikimate 5-phosphate  (cytosol)
   Genes: 1151207.3.1398_1.peg
   MetaNetX MNXR4842

6. 3-phosphoshikimate 1-carboxyvinyltransferase, EC 2.5.1.19
   Phosphoenolpyruvate + Shikimate 5-phosphate <=> 5-O-(1-Carboxyvinyl)-3-phosphoshikimate + hydrogenphosphate  (cytosol)
   Genes: 1151207.3.1397.peg
   MetaNetX MNXR4464

7. chorismate synthase, EC 4.2.3.5
   5-O-(1-Carboxyvinyl)-3-phosphoshikimate => chorismate + hydrogenphosphate  (cytosol)
   Genes: 1151207.3.1395.peg
   MetaNetX MNXR1160

8. chorismate mutase, EC 5.4.99.5
   chorismate => Prephenate  (cytosol)
   Genes: 1151207.3.1399_10_13.peg or 1151207.3.229_10.peg or 1151207.3.2390_10.peg
   MetaNetX MNXR1159

9. L-arogenate:2-oxoglutarate aminotransferase, EC 2.6.1.57
   L-Arogenate + Oxaloacetate <=> L-aspartate + Prephenate  (cytosol)
   Genes: 1151207.3.1543_18.peg or 1151207.3.1950_21.peg or 1151207.3.785_21.peg
   MetaNetX MNXR8691

10. prephenate dehydratase, EC 4.2.1.51
   proton + Prephenate => Carbon dioxide + Water + keto-phenylpyruvate  (cytosol)
   Genes: 1151207.3.1399_10_13.peg
   MetaNetX MNXR4404

11. Phenylalanine Transaminase, EC 2.6.1.1, 2.6.1.42, 2.6.1.5, 2.6.1.57, 2.6.1.58, 2.6.1.9
   2-Oxoglutarate + L-phenylalanine <=> L-glutamate + keto-phenylpyruvate  (cytosol)
   Genes: 1151207.3.1543_18.peg or 1151207.3.1950_21.peg or 1151207.3.785_21.peg
   Rhea 25155; KEGG R00694; MetaNetX MNXR102631